Microbial metabolism in diverse environments - Aeromonas rivuli (part 2 of 2)
KEGG pathway ariv01120
Organism: Aeromonas rivuli (Prokaryotes > Bacteria > other Gammaproteobacteria > Aeromonas)
The steps and any description are KEGG's general ones. This genome's genes are matched to them by orthology.

[Further reactions]
  Pyruvate <=> Acetyl-CoA. Pyruvate + CoA + NAD+ <=> Acetyl-CoA + CO2 + NADH + H+ (R00209, EC 1.2.1.104). Catalysed by pyruvate dehydrogenase E1 component: aceE (KYK33_02615); dihydrolipoyl dehydrogenase: lpdA (KYK33_02625); pyruvate dehydrogenase E2 component (dihydrolipoyllysine-residue acetyltransferase): aceF (KYK33_02620).
  Pyruvate <=> Acetyl-CoA. Acetyl-CoA + Formate <=> CoA + Pyruvate (R00212, EC 2.3.1.54). Catalysed by formate C-acetyltransferase: pflB (KYK33_11525).
  Succinate semialdehyde <=> Succinate. Succinate semialdehyde + NAD+ + H2O <=> Succinate + NADH + H+ (R00713, EC 1.2.1.16). Catalysed by succinate-semialdehyde dehydrogenase / glutarate-semialdehyde dehydrogenase: KYK33_14210.
  Succinate semialdehyde <=> Succinate. Succinate semialdehyde + NADP+ + H2O <=> Succinate + NADPH + H+ (R00714, EC 1.2.1.16, 1.2.1.79). Catalysed by succinate-semialdehyde dehydrogenase / glutarate-semialdehyde dehydrogenase: KYK33_14210.
  L-Glutamate <=> L-Glutamine. 2 L-Glutamate + NADP+ <=> L-Glutamine + 2-Oxoglutarate + NADPH + H+ (R00114, EC 1.4.1.13). Catalysed by glutamate synthase (NADPH) large chain: gltB; glutamate synthase (NADPH) small chain: KYK33_12445.
  L-Glutamate <=> 2-Oxoglutarate. L-Glutamate + NAD+ + H2O <=> 2-Oxoglutarate + Ammonia + NADH + H+ (R00243, EC 1.4.1.2). Catalysed by glutamate dehydrogenase: KYK33_10080.
  2-Oxoglutarate <=> Succinyl-CoA. 2-Oxoglutarate + CoA + NAD+ <=> Succinyl-CoA + CO2 + NADH + H+ (R08549, EC 1.2.1.105). Catalysed by 2-oxoglutarate dehydrogenase E1 component: sucA (KYK33_10390); dihydrolipoyl dehydrogenase: lpdA; 2-oxoglutarate dehydrogenase E2 component (dihydrolipoamide succinyltransferase): odhB (KYK33_10385).
  L-Glutamate <=> 4-Aminobutanoate. L-Glutamate <=> 4-Aminobutanoate + CO2 (R00261, EC 4.1.1.15). Catalysed by glutamate decarboxylase: KYK33_04280.
  4-Aminobutanoate <=> Succinate semialdehyde. 4-Aminobutanoate + 2-Oxoglutarate <=> Succinate semialdehyde + L-Glutamate (R01648, EC 2.6.1.19). Catalysed by 4-aminobutyrate aminotransferase / (S)-3-amino-2-methylpropionate transaminase / 5-aminovalerate transaminase: gabT.
  L-Glutamate <=> L-Glutamyl-tRNA(Glu). tRNA(Glu) + L-Glutamate + ATP <=> L-Glutamyl-tRNA(Glu) + Diphosphate + AMP (R05578, EC 6.1.1.17). Catalysed by glutamyl-tRNA synthetase: gltX (KYK33_04315).
  L-Glutamyl-tRNA(Glu) <=> (S)-4-Amino-5-oxopentanoate. L-Glutamyl-tRNA(Glu) + NADPH + H+ <=> (S)-4-Amino-5-oxopentanoate + tRNA(Glu) + NADP+ (R04109, EC 1.2.1.70). Catalysed by glutamyl-tRNA reductase: hemA (KYK33_15250).
  (S)-4-Amino-5-oxopentanoate <=> 5-Aminolevulinate. 5-Aminolevulinate <=> (S)-4-Amino-5-oxopentanoate (R02272, EC 5.4.3.8). Catalysed by glutamate-1-semialdehyde 2,1-aminomutase: hemL (KYK33_04155).
  5-Aminolevulinate <=> Porphobilinogen. 2 5-Aminolevulinate <=> Porphobilinogen + 2 H2O (R00036, EC 4.2.1.24). Catalysed by porphobilinogen synthase: hemB (KYK33_19835).
  Porphobilinogen <=> Hydroxymethylbilane. 4 Porphobilinogen + H2O <=> Hydroxymethylbilane + 4 Ammonia (R00084, EC 2.5.1.61). Catalysed by hydroxymethylbilane synthase: hemC (KYK33_01450).
  Hydroxymethylbilane <=> Uroporphyrinogen III. Hydroxymethylbilane <=> Uroporphyrinogen III + H2O (R03165, EC 4.2.1.75). Catalysed by uroporphyrinogen-III synthase: KYK33_01445.
  Uroporphyrinogen III <=> Precorrin 2. 2 S-Adenosyl-L-methionine + Uroporphyrinogen III <=> 2 S-Adenosyl-L-homocysteine + Precorrin 2 (R03194, EC 2.1.1.107). Catalysed by uroporphyrin-III C-methyltransferase / precorrin-2 dehydrogenase / sirohydrochlorin ferrochelatase: cysG (KYK33_03965), cysG (KYK33_19005); uroporphyrin-III C-methyltransferase: cobA (KYK33_04880); uroporphyrin-III C-methyltransferase: KYK33_01440.
  Precorrin 2 <=> Sirohydrochlorin. Precorrin 2 + NAD+ <=> Sirohydrochlorin + NADH + H+ (R03947, EC 1.3.1.76). Catalysed by uroporphyrin-III C-methyltransferase / precorrin-2 dehydrogenase / sirohydrochlorin ferrochelatase: cysG.
  Isocitrate <=> Glyoxylate. Isocitrate <=> Succinate + Glyoxylate (R00479, EC 4.1.3.1). Catalysed by isocitrate/methylisocitrate lyase: aceA.
  Isocitrate <=> 2-Oxoglutarate. Isocitrate + NAD+ <=> 2-Oxoglutarate + CO2 + NADH + H+ (R00709, EC 1.1.1.41). Catalysed by isocitrate dehydrogenase (NAD+): KYK33_14975.
  3-Phospho-D-glycerate <=> 3-Phosphonooxypyruvate. 3-Phospho-D-glycerate + NAD+ <=> 3-Phosphonooxypyruvate + NADH + H+ (R01513, EC 1.1.1.95). Catalysed by D-3-phosphoglycerate dehydrogenase / 2-oxoglutarate reductase: KYK33_06440, serA (KYK33_12360).
  Glycerone phosphate <=> Methylglyoxal. Glycerone phosphate <=> Methylglyoxal + Orthophosphate (R01016, EC 4.2.3.3). Catalysed by methylglyoxal synthase: KYK33_02795.
  D-Ribose 5-phosphate <=> 5-Phospho-alpha-D-ribose 1-diphosphate. ATP + D-Ribose 5-phosphate <=> AMP + 5-Phospho-alpha-D-ribose 1-diphosphate (R01049, EC 2.7.6.1). Catalysed by ribose-phosphate pyrophosphokinase: KYK33_15270.
  L-Serine <=> O-Acetyl-L-serine. L-Serine + Acetyl-CoA <=> O-Acetyl-L-serine + CoA (R00586, EC 2.3.1.30). Catalysed by serine O-acetyltransferase: cysE (KYK33_19260).
  Hydrogen sulfide + O-Acetyl-L-serine <=> Acetate + L-Cysteine. O-Acetyl-L-serine + Hydrogen sulfide <=> L-Cysteine + Acetate (R00897, EC 2.5.1.47). Catalysed by cysteine synthase: cysK (KYK33_06625).
  L-Serine <=> 5,10-Methylenetetrahydromethanopterin. L-Serine + 5,6,7,8-Tetrahydromethanopterin <=> 5,10-Methylenetetrahydromethanopterin + Glycine + H2O (R09099, EC 2.1.2.1). Catalysed by glycine hydroxymethyltransferase: KYK33_05455.
  2-Phospho-D-glycerate <=> 3-Phospho-D-glycerate (R01518, EC 5.4.2.12). Catalysed by 2,3-bisphosphoglycerate-independent phosphoglycerate mutase: gpmM (KYK33_18665).
  alpha-D-Glucose 6-phosphate <=> beta-D-Fructose 6-phosphate (R02740, EC 5.3.1.9). Catalysed by glucose-6-phosphate isomerase: pgi.
  Homogentisate <=> 4-Maleylacetoacetate. Homogentisate + Oxygen <=> 4-Maleylacetoacetate (R02519, EC 1.13.11.5). Catalysed by homogentisate 1,2-dioxygenase: KYK33_08640.
  4-Maleylacetoacetate <=> 4-Fumarylacetoacetate (R03181, EC 5.2.1.2). Catalysed by maleylacetoacetate isomerase: maiA (KYK33_08650).
  4-Hydroxybenzoate <=> Phenol. 4-Hydroxybenzoate <=> Phenol + CO2 (R01238, EC 4.1.1.61). Catalysed by flavin prenyltransferase: KYK33_04060.
  S-(Hydroxymethyl)glutathione <=> S-Formylglutathione. S-(Hydroxymethyl)glutathione + NAD+ <=> S-Formylglutathione + NADH + H+ (R06983, EC 1.1.1.284). Catalysed by S-(hydroxymethyl)glutathione dehydrogenase / alcohol dehydrogenase: KYK33_00635.
  S-Formylglutathione <=> Formate. S-Formylglutathione + H2O <=> Formate + Glutathione (R00527, EC 3.1.2.12). Catalysed by S-formylglutathione hydrolase: fghA (KYK33_00630).
  2-Dehydro-3-deoxy-D-gluconate <=> (4S)-4,6-Dihydroxy-2,5-dioxohexanoate. 2-Dehydro-3-deoxy-D-gluconate + NAD+ <=> (4S)-4,6-Dihydroxy-2,5-dioxohexanoate + NADH + H+ (R01542, EC 1.1.1.127). Catalysed by 2-dehydro-3-deoxy-D-gluconate 5-dehydrogenase: kduD (KYK33_15375).
  L-Aspartate 4-semialdehyde <=> (2S,4S)-4-Hydroxy-2,3,4,5-tetrahydrodipicolinate. L-Aspartate 4-semialdehyde + Pyruvate <=> (2S,4S)-4-Hydroxy-2,3,4,5-tetrahydrodipicolinate + H2O (R10147, EC 4.3.3.7). Catalysed by 4-hydroxy-tetrahydrodipicolinate synthase: dapA (KYK33_02870), dapA (KYK33_04410).
  3-Hydroxypimeloyl-CoA <=> 3-Oxopimeloyl-CoA. 3-Hydroxypimeloyl-CoA + NAD+ <=> 3-Oxopimeloyl-CoA + NADH + H+ (R05305, EC 1.1.1.35). Catalysed by 3-hydroxyacyl-CoA dehydrogenase / enoyl-CoA hydratase / 3-hydroxybutyryl-CoA epimerase: fadJ; 3-hydroxyacyl-CoA dehydrogenase / enoyl-CoA hydratase / 3-hydroxybutyryl-CoA epimerase / enoyl-CoA isomerase: fadB.
  3-Oxopimeloyl-CoA <=> Glutaryl-CoA. 3-Oxopimeloyl-CoA + CoA <=> Glutaryl-CoA + Acetyl-CoA (R05586, EC 2.3.1.16). Catalysed by acetyl-CoA acyltransferase: fadI, fadA.
  Ammonia <=> L-Glutamine. ATP + L-Glutamate + Ammonia <=> ADP + Orthophosphate + L-Glutamine (R00253, EC 6.3.1.2). Catalysed by glutamine synthetase: glnA (KYK33_18740), KYK33_19095.
  Acrylic acid <=> Acrylamide. Acrylic acid + Ammonia <=> Acrylamide + H2O (R05551, EC 3.5.1.4). Catalysed by amidase: KYK33_16970.
  3'-Phosphoadenylyl sulfate <=> Adenylyl sulfate. 3'-Phosphoadenylyl sulfate + H2O <=> Adenylyl sulfate + Orthophosphate (R00508, EC 3.1.3.7). Catalysed by 3'(2'), 5'-bisphosphate nucleotidase: cysQ (KYK33_04265), cysQ (KYK33_17810).
  O-Succinyl-L-homoserine + Hydrogen sulfide <=> L-Homocysteine + Succinate (R01288, EC 2.5.1.48). Catalysed by cystathionine gamma-synthase: metB (KYK33_17785).
  Thiosulfate <=> Sulfite. Thiosulfate + Cyanide ion <=> Sulfite + Thiocyanate (R01931, EC 2.8.1.1). Catalysed by thiosulfate sulfurtransferase: glpE (KYK33_00165); thiosulfate sulfurtransferase: KYK33_12465.
  Thiosulfate <=> Tetrathionate. Tetrathionate + 2 e- <=> 2 Thiosulfate (R10150). Catalysed by tetrathionate reductase subunit A: ttrA (KYK33_15890); tetrathionate reductase subunit B: KYK33_15900; tetrathionate reductase subunit C: nrfD (KYK33_15895).
  Carbamoyl phosphate <=> Ammonia + CO2. ATP + Ammonia + HCO3- <=> ADP + Carbamoyl phosphate + H2O (R00150, EC 2.7.2.2). Catalysed by carbamate kinase: arcC (KYK33_18865).
  D-Glucose 1-phosphate <=> UDP-glucose. UTP + D-Glucose 1-phosphate <=> Diphosphate + UDP-glucose (R00289, EC 2.7.7.9). Catalysed by UTP--glucose-1-phosphate uridylyltransferase: galU (KYK33_04255).
  UDP-glucose <=> UDP-glucuronate. UDP-glucose + H2O + 2 NAD+ <=> UDP-glucuronate + 2 NADH + 2 H+ (R00286, EC 1.1.1.22). Catalysed by UDPglucose 6-dehydrogenase: KYK33_13440.
  O-Phospho-L-serine <=> L-Serine. O-Phospho-L-serine + H2O <=> L-Serine + Orthophosphate (R00582, EC 3.1.3.3). Catalysed by phosphoserine phosphatase: serB (KYK33_03390).
  (R)-Lactate <=> Pyruvate. (R)-Lactate + NAD+ <=> Pyruvate + NADH + H+ (R00704, EC 1.1.1.28). Catalysed by D-lactate dehydrogenase: KYK33_19120.
  Ethanol <=> Acetaldehyde. Ethanol + NAD+ <=> Acetaldehyde + NADH + H+ (R00754, EC 1.1.1.1). Catalysed by S-(hydroxymethyl)glutathione dehydrogenase / alcohol dehydrogenase: KYK33_00635; acetaldehyde dehydrogenase / alcohol dehydrogenase: adhE.
  D-Fructose 1-phosphate <=> Glycerone phosphate. D-Fructose 1-phosphate <=> Glycerone phosphate + D-Glyceraldehyde (R02568, EC 4.1.2.13). Catalysed by fructose-bisphosphate aldolase, class II: fbaA.
  alpha-D-Glucose <=> beta-D-Glucose (R01602, EC 5.1.3.3). Catalysed by aldose 1-epimerase: KYK33_18930.
  beta-D-Glucose <=> beta-D-Glucose 6-phosphate. ATP + beta-D-Glucose <=> ADP + beta-D-Glucose 6-phosphate (R01600, EC 2.7.1.2). Catalysed by glucokinase: glk (KYK33_13980).
  beta-D-Glucose <=> beta-D-Glucose 6-phosphate. Polyphosphate + beta-D-Glucose <=> Polyphosphate + beta-D-Glucose 6-phosphate (R02187, EC 2.7.1.63). Catalysed by polyphosphate glucokinase: KYK33_16120.
  alpha-D-Glucose <=> alpha-D-Glucose 6-phosphate. ATP + alpha-D-Glucose <=> ADP + alpha-D-Glucose 6-phosphate (R01786, EC 2.7.1.2). Catalysed by glucokinase: glk.
  alpha-D-Glucose <=> alpha-D-Glucose 6-phosphate. Polyphosphate + alpha-D-Glucose <=> Polyphosphate + alpha-D-Glucose 6-phosphate (R02189, EC 2.7.1.63). Catalysed by polyphosphate glucokinase: KYK33_16120.
  D-Glucose 1-phosphate <=> alpha-D-Glucose 6-phosphate (R00959, EC 5.4.2.2). Catalysed by phosphoglucomutase: pgm (KYK33_07535).
  Butanal <=> Butanoyl-CoA. Butanal + CoA + NAD+ <=> Butanoyl-CoA + NADH + H+ (R01172, EC 1.2.1.10). Catalysed by acetaldehyde dehydrogenase / alcohol dehydrogenase: adhE.
  Butanoyl-CoA <=> Crotonoyl-CoA. Butanoyl-CoA + NAD+ <=> Crotonoyl-CoA + NADH + H+ (R01171, EC 1.3.1.44). Catalysed by enoyl-[acyl-carrier protein] reductase / trans-2-enoyl-CoA reductase (NAD+): KYK33_00360, KYK33_12025.
  Benzoyl phosphate <=> Benzoate. Benzoyl phosphate + H2O <=> Benzoate + Orthophosphate (R01421, EC 3.6.1.7). Catalysed by acylphosphatase: yccX (KYK33_09770).
  Pyridoxamine <=> Pyridoxal. Pyridoxamine + H2O + Oxygen <=> Pyridoxal + Ammonia + Hydrogen peroxide (R01710, EC 1.4.3.5). Catalysed by pyridoxamine 5'-phosphate oxidase: pdxH (KYK33_13655).
  Pyridoxine <=> Pyridoxal. Pyridoxine + Oxygen <=> Pyridoxal + Hydrogen peroxide (R01711, EC 1.4.3.5). Catalysed by pyridoxamine 5'-phosphate oxidase: pdxH.
  L-Homoserine <=> O-Phospho-L-homoserine. ATP + L-Homoserine <=> ADP + O-Phospho-L-homoserine (R01771, EC 2.7.1.39). Catalysed by homoserine kinase: thrB (KYK33_06705).
  O-Phospho-L-homoserine <=> L-Threonine. O-Phospho-L-homoserine + H2O <=> L-Threonine + Orthophosphate (R01466, EC 4.2.3.1). Catalysed by threonine synthase: thrC (KYK33_06710).
  L-Homoserine <=> L-Aspartate 4-semialdehyde. L-Homoserine + NAD+ <=> L-Aspartate 4-semialdehyde + NADH + H+ (R01773, EC 1.1.1.3). Catalysed by bifunctional aspartokinase / homoserine dehydrogenase 1: thrA; bifunctional aspartokinase / homoserine dehydrogenase 2: KYK33_17780.
  L-Homoserine <=> L-Aspartate 4-semialdehyde. L-Homoserine + NADP+ <=> L-Aspartate 4-semialdehyde + NADPH + H+ (R01775, EC 1.1.1.3). Catalysed by bifunctional aspartokinase / homoserine dehydrogenase 1: thrA; bifunctional aspartokinase / homoserine dehydrogenase 2: KYK33_17780.
  L-Homoserine <=> O-Succinyl-L-homoserine. Succinyl-CoA + L-Homoserine <=> CoA + O-Succinyl-L-homoserine (R01777, EC 2.3.1.46). Catalysed by homoserine O-succinyltransferase/O-acetyltransferase: metA (KYK33_01545).
  Trimethylamine N-oxide <=> Trimethylamine. Trimethylamine + 2 Ferricytochrome c + H2O <=> Trimethylamine N-oxide + 2 Ferrocytochrome c + 2 H+ (R02560, EC 1.7.2.3). Catalysed by trimethylamine-N-oxide reductase (cytochrome c): torA (KYK33_05415); trimethylamine-N-oxide reductase (cytochrome c): torA (KYK33_00980).
  N-Succinyl-LL-2,6-diaminoheptanedioate <=> LL-2,6-Diaminoheptanedioate. N-Succinyl-LL-2,6-diaminoheptanedioate + H2O <=> Succinate + LL-2,6-Diaminoheptanedioate (R02734, EC 3.5.1.18). Catalysed by succinyl-diaminopimelate desuccinylase: dapE (KYK33_07245).
  LL-2,6-Diaminoheptanedioate <=> meso-2,6-Diaminoheptanedioate (R02735, EC 5.1.1.7). Catalysed by diaminopimelate epimerase: dapF (KYK33_01480).
  meso-2,6-Diaminoheptanedioate <=> L-Lysine. meso-2,6-Diaminoheptanedioate <=> L-Lysine + CO2 (R00451, EC 4.1.1.20). Catalysed by diaminopimelate decarboxylase: lysA (KYK33_01475).
  D-Fructose <=> D-Fructose 1-phosphate. Protein N(pi)-phospho-L-histidine + D-Fructose <=> Protein histidine + D-Fructose 1-phosphate (R03232, EC 2.7.1.202). Catalysed by fructose PTS system EIIB component: KYK33_13605; fructose PTS system EIIBC or EIIC component: fruA (KYK33_10595).
  3-Hydroxy-3-(4-methylpent-3-en-1-yl)glutaryl-CoA <=> 7-Methyl-3-oxo-6-octenoyl-CoA. 3-Hydroxy-3-(4-methylpent-3-en-1-yl)glutaryl-CoA <=> 7-Methyl-3-oxo-6-octenoyl-CoA + Acetate (R08090, EC 4.1.3.4). Catalysed by hydroxymethylglutaryl-CoA lyase: KYK33_11455.
  7-Methyl-3-oxo-6-octenoyl-CoA <=> 5-Methylhex-4-enoyl-CoA + Acetyl-CoA. 7-Methyl-3-oxo-6-octenoyl-CoA + CoA <=> 5-Methylhex-4-enoyl-CoA + Acetyl-CoA (R08091, EC 2.3.1.16). Catalysed by acetyl-CoA acyltransferase: fadI, fadA.
  (2E)-5-Methylhexa-2,4-dienoyl-CoA <=> 3-Hydroxy-5-methylhex-4-enoyl-CoA. (2E)-5-Methylhexa-2,4-dienoyl-CoA + H2O <=> 3-Hydroxy-5-methylhex-4-enoyl-CoA (R08093, EC 4.2.1.17). Catalysed by 3-hydroxyacyl-CoA dehydrogenase / enoyl-CoA hydratase / 3-hydroxybutyryl-CoA epimerase: fadJ; 3-hydroxyacyl-CoA dehydrogenase / enoyl-CoA hydratase / 3-hydroxybutyryl-CoA epimerase / enoyl-CoA isomerase: fadB.
  3-Hydroxy-5-methylhex-4-enoyl-CoA <=> 5-Methyl-3-oxo-4-hexenoyl-CoA. 3-Hydroxy-5-methylhex-4-enoyl-CoA + NAD+ <=> 5-Methyl-3-oxo-4-hexenoyl-CoA + NADH + H+ (R08094, EC 1.1.1.35). Catalysed by 3-hydroxyacyl-CoA dehydrogenase / enoyl-CoA hydratase / 3-hydroxybutyryl-CoA epimerase: fadJ; 3-hydroxyacyl-CoA dehydrogenase / enoyl-CoA hydratase / 3-hydroxybutyryl-CoA epimerase / enoyl-CoA isomerase: fadB.
  5-Methyl-3-oxo-4-hexenoyl-CoA <=> 3-Methylcrotonyl-CoA. 5-Methyl-3-oxo-4-hexenoyl-CoA + CoA <=> 3-Methylcrotonyl-CoA + Acetyl-CoA (R08095, EC 2.3.1.16). Catalysed by acetyl-CoA acyltransferase: fadI, fadA.
  2-Aminoethylphosphonate <=> Phosphonoacetaldehyde. 2-Aminoethylphosphonate + Pyruvate <=> Phosphonoacetaldehyde + L-Alanine (R04152, EC 2.6.1.37). Catalysed by 2-aminoethylphosphonate-pyruvate transaminase: phnW (KYK33_09425).
  O-Phospho-L-serine <=> 3-Phosphonooxypyruvate. O-Phospho-L-serine + 2-Oxoglutarate <=> 3-Phosphonooxypyruvate + L-Glutamate (R04173, EC 2.6.1.52). Catalysed by phosphoserine aminotransferase: serC (KYK33_10550).
  2,3,4,5-Tetrahydrodipicolinate <=> (2S,4S)-4-Hydroxy-2,3,4,5-tetrahydrodipicolinate. 2,3,4,5-Tetrahydrodipicolinate + NAD+ + H2O <=> (2S,4S)-4-Hydroxy-2,3,4,5-tetrahydrodipicolinate + NADH + H+ (R04198, EC 1.17.1.8). Catalysed by 4-hydroxy-tetrahydrodipicolinate reductase: dapB (KYK33_12340).
  2,3,4,5-Tetrahydrodipicolinate <=> (2S,4S)-4-Hydroxy-2,3,4,5-tetrahydrodipicolinate. 2,3,4,5-Tetrahydrodipicolinate + NADP+ + H2O <=> (2S,4S)-4-Hydroxy-2,3,4,5-tetrahydrodipicolinate + NADPH + H+ (R04199, EC 1.17.1.8). Catalysed by 4-hydroxy-tetrahydrodipicolinate reductase: dapB.
  2,3,4,5-Tetrahydrodipicolinate <=> N-Succinyl-2-L-amino-6-oxoheptanedioate. Succinyl-CoA + 2,3,4,5-Tetrahydrodipicolinate + H2O <=> CoA + N-Succinyl-2-L-amino-6-oxoheptanedioate (R04365, EC 2.3.1.117). Catalysed by 2,3,4,5-tetrahydropyridine-2,6-dicarboxylate N-succinyltransferase: dapD (KYK33_14880).
  N-Succinyl-LL-2,6-diaminoheptanedioate <=> N-Succinyl-2-L-amino-6-oxoheptanedioate. N-Succinyl-LL-2,6-diaminoheptanedioate + 2-Oxoglutarate <=> N-Succinyl-2-L-amino-6-oxoheptanedioate + L-Glutamate (R04475, EC 2.6.1.17). Catalysed by acetylornithine/N-succinyldiaminopimelate aminotransferase: KYK33_15360.
  trans-3-Chloro-2-propene-1-ol <=> trans-3-Chloroallyl aldehyde. trans-3-Chloro-2-propene-1-ol + NAD+ <=> trans-3-Chloroallyl aldehyde + NADH + H+ (R05233, EC 1.1.1.1). Catalysed by S-(hydroxymethyl)glutathione dehydrogenase / alcohol dehydrogenase: KYK33_00635; acetaldehyde dehydrogenase / alcohol dehydrogenase: adhE.
  cis-3-Chloro-2-propene-1-ol <=> cis-3-Chloroallyl aldehyde. cis-3-Chloro-2-propene-1-ol + NAD+ <=> cis-3-Chloroallyl aldehyde + NADH + H+ (R05234, EC 1.1.1.1). Catalysed by S-(hydroxymethyl)glutathione dehydrogenase / alcohol dehydrogenase: KYK33_00635; acetaldehyde dehydrogenase / alcohol dehydrogenase: adhE.
  Benzoylacetyl-CoA <=> Benzoyl-CoA. Benzoylacetyl-CoA + CoA <=> Benzoyl-CoA + Acetyl-CoA (R05506, EC 2.3.1.16). Catalysed by acetyl-CoA acyltransferase: fadI, fadA.
  1-Hydroxymethylnaphthalene <=> 1-Naphthaldehyde. 1-Hydroxymethylnaphthalene + NAD+ <=> 1-Naphthaldehyde + NADH + H+ (R06917, EC 1.1.1.1). Catalysed by S-(hydroxymethyl)glutathione dehydrogenase / alcohol dehydrogenase: KYK33_00635; acetaldehyde dehydrogenase / alcohol dehydrogenase: adhE.
  (2-Naphthyl)methanol <=> 2-Naphthaldehyde. (2-Naphthyl)methanol + NAD+ <=> 2-Naphthaldehyde + NADH + H+ (R06927, EC 1.1.1.1). Catalysed by S-(hydroxymethyl)glutathione dehydrogenase / alcohol dehydrogenase: KYK33_00635; acetaldehyde dehydrogenase / alcohol dehydrogenase: adhE.
  2-Phenylacetamide <=> Phenylacetic acid. 2-Phenylacetamide + H2O <=> Phenylacetic acid + Ammonia (R02540, EC 3.5.1.4). Catalysed by amidase: KYK33_16970.
  Benzamide <=> Benzoate. Benzamide + H2O <=> Benzoate + Ammonia (R05590, EC 3.5.1.4). Catalysed by amidase: KYK33_16970.
  Trinitrotoluene <=> 4-Hydroxylamino-2,6-dinitrotoluene. Trinitrotoluene + 2 NADPH + 2 H+ <=> 4-Hydroxylamino-2,6-dinitrotoluene + 2 NADP+ + H2O (R08014, EC 1.-.-.-). Catalysed by N-ethylmaleimide reductase: KYK33_07280, KYK33_08275, KYK33_16995.
  Trinitrotoluene <=> 4-Hydroxylamino-2,6-dinitrotoluene. Trinitrotoluene + 2 NADH + 2 H+ <=> 4-Hydroxylamino-2,6-dinitrotoluene + 2 NAD+ + H2O (R08017, EC 1.-.-.-). Catalysed by N-ethylmaleimide reductase: KYK33_07280, KYK33_08275, KYK33_16995.
  Trinitrotoluene <=> 2-Hydroxylamino-4,6-dinitrotoluene. Trinitrotoluene + 2 NADH + 2 H+ <=> 2-Hydroxylamino-4,6-dinitrotoluene + 2 NAD+ + H2O (R08042, EC 1.-.-.-). Catalysed by N-ethylmaleimide reductase: KYK33_07280, KYK33_08275, KYK33_16995.
  3,24-Dioxocholest-4-en-26-oyl-CoA <=> 3-Oxochol-4-en-24-oyl-CoA. 3,24-Dioxocholest-4-en-26-oyl-CoA + CoA <=> 3-Oxochol-4-en-24-oyl-CoA + Propanoyl-CoA (R13467, EC 2.3.1.16). Catalysed by acetyl-CoA acyltransferase: fadI, fadA.
  3,22-Dioxochol-4-en-24-oyl-CoA <=> 3-Oxopregnene-20-carboxyl-CoA. 3,22-Dioxochol-4-en-24-oyl-CoA + CoA <=> 3-Oxopregnene-20-carboxyl-CoA + Acetyl-CoA (R13471, EC 2.3.1.16). Catalysed by acetyl-CoA acyltransferase: fadI, fadA.
  3-[(3aS,4S,5R,7aS)-5-Hydroxy-7a-methyl-1-oxooctahydro-1H-inden-4-yl]-3-oxopropanoyl-CoA <=> (3aS,4S,5R,7aS)-5-Hydroxy-7a-methyl-1-oxooctahydro-1H-indene-4-carboxyl-CoA + Acetyl-CoA. 3-[(3aS,4S,5R,7aS)-5-Hydroxy-7a-methyl-1-oxooctahydro-1H-inden-4-yl]-3-oxopropanoyl-CoA + CoA <=> (3aS,4S,5R,7aS)-5-Hydroxy-7a-methyl-1-oxooctahydro-1H-indene-4-carboxyl-CoA + Acetyl-CoA (R13479, EC 2.3.1.16). Catalysed by acetyl-CoA acyltransferase: fadI, fadA.
  9-Carboxy-6-methyl-3,7-dioxononanoyl-CoA <=> 7-Carboxy-4-methyl-5-oxoheptanoyl-CoA. 9-Carboxy-6-methyl-3,7-dioxononanoyl-CoA + CoA <=> 7-Carboxy-4-methyl-5-oxoheptanoyl-CoA + Acetyl-CoA (R13483, EC 2.3.1.16). Catalysed by acetyl-CoA acyltransferase: fadI, fadA.

[Other genes on the map]
  kduI (KYK33_15370): 5-dehydro-4-deoxy-D-glucuronate isomerase [K01815; EC 5.3.1.17]
  KYK33_00985: NapC/NirT family cytochrome c [K03532]
  torC (KYK33_05420): pentaheme c-type cytochrome TorC [K03532]
  torD (KYK33_05410): molecular chaperone TorD [K03533]
  fdx (KYK33_08435): ISC system 2Fe-2S type ferredoxin [K04755]

[Modules complete in this genome]
  Pentose phosphate pathway, non-oxidative phase, fructose-6P => ribose-5P (M00007)
  Assimilatory sulfate reduction, sulfate => H2S (M00176)
  Dissimilatory nitrate reduction, nitrate => ammonia (M00530)
  Phosphate acetyltransferase-acetate kinase pathway, acetyl-CoA => acetate (M00579)
  CAM (Crassulacean acid metabolism), dark (M00168)
  Methylcitrate cycle (M00982)

[Related pathways]
  Glycolysis / Gluconeogenesis; Citrate cycle (TCA cycle); Pentose phosphate pathway; Fructose and mannose metabolism; Ascorbate and aldarate metabolism; Purine metabolism; Glycine, serine and threonine metabolism; Lysine biosynthesis; Lysine degradation; Tyrosine metabolism; Phenylalanine metabolism; Benzoate degradation; Phosphonate and phosphinate metabolism; Inositol phosphate metabolism; Pyruvate metabolism; Chloroalkane and chloroalkene degradation; Naphthalene degradation; Aminobenzoate degradation; Glyoxylate and dicarboxylate metabolism; Nitrotoluene degradation; Styrene degradation; Methane metabolism; Carbon fixation by Calvin cycle; Other carbon fixation pathways; Vitamin B6 metabolism; Nicotinate and nicotinamide metabolism; Pinene, camphor and geraniol degradation; Nitrogen metabolism; Sulfur metabolism; Caprolactam degradation
